Butanoate metabolism - Lacticaseibacillus paracasei W56
KEGG pathway lcw00650
Organism: Lacticaseibacillus paracasei W56 (Prokaryotes > Bacteria > Bacilli > Lacticaseibacillus)
Projected from a reference pathway through KEGG orthologs, so not all of it need apply to this organism.
Class: Metabolism > Carbohydrate metabolism

Reactions:
  Acetoacetyl-CoA + Acetyl-CoA => (S)-3-Hydroxy-3-methylglutaryl-CoA. (S)-3-Hydroxy-3-methylglutaryl-CoA + CoA <=> Acetyl-CoA + H2O + Acetoacetyl-CoA (R01978, EC 2.3.3.10). Catalysed by hydroxymethylglutaryl-CoA synthase: hmgCS1 (BN194_19680).
  Succinate semialdehyde => Succinate. Succinate semialdehyde + NAD+ + H2O <=> Succinate + NADH + H+ (R00713, EC 1.2.1.16). Catalysed by succinate-semialdehyde dehydrogenase / glutarate-semialdehyde dehydrogenase: ssdA (BN194_24140).
  Succinate semialdehyde => Succinate. Succinate semialdehyde + NADP+ + H2O <=> Succinate + NADPH + H+ (R00714, EC 1.2.1.16, 1.2.1.79). Catalysed by succinate-semialdehyde dehydrogenase / glutarate-semialdehyde dehydrogenase: ssdA.
  Pyruvate => Acetyl-CoA. Acetyl-CoA + Formate <=> CoA + Pyruvate (R00212, EC 2.3.1.54). Catalysed by formate C-acetyltransferase: pflB (BN194_16080).
  Pyruvate => (S)-2-Acetolactate. (S)-2-Acetolactate + CO2 <=> 2 Pyruvate (R00226, EC 2.2.1.6). Catalysed by acetolactate synthase I/II/III large subunit: alsS (BN194_20150).
  (S)-2-Acetolactate => (R)-Acetoin. (S)-2-Acetolactate <=> (R)-Acetoin + CO2 (R02948, EC 4.1.1.5). Catalysed by acetolactate decarboxylase: aldB (BN194_20140).
  Butanal => Butanoyl-CoA. Butanal + CoA + NAD+ <=> Butanoyl-CoA + NADH + H+ (R01172, EC 1.2.1.10). Catalysed by acetaldehyde dehydrogenase / alcohol dehydrogenase: ADH2 (BN194_08400).
  Butanoyl-CoA <=> Butanoylphosphate. Butanoyl-CoA + Orthophosphate <=> CoA + Butanoylphosphate (R01174, EC 2.3.1.19). Catalysed by phosphate butyryltransferase: ptb (BN194_16420).
  Butanoic acid <=> Butanoylphosphate. ATP + Butanoic acid <=> ADP + Butanoylphosphate (R01688, EC 2.7.2.7). Catalysed by butyrate kinase: buk (BN194_16410).
  Glutaconyl-1-CoA => Crotonoyl-CoA. Glutaconyl-1-CoA <=> Crotonoyl-CoA + CO2 (R03028, EC 1.3.8.6, 7.2.4.5). Catalysed by carboxybiotin decarboxylase: gcdB (BN194_20360); glutaconyl-CoA/methylmalonyl-CoA decarboxylase subunit gamma: bcc (BN194_20370).
